SRR9222409.asm1 (Gibbons-Lab/2021_microbiome_course_data): Amino Acid Metabolism
Organism: an organism or community that the file does not name
34 reactions and 24 genes.
The model file names no subsystems; reactions are grouped by the subsystem or pathway that their identifiers have in BiGG, VMH, KEGG or MetaCyc, so a group may be only a fragment of its pathway.

1. 2-Acetolactate methylmutase
   (S)-2-Acetolactate => 2-Oxo-3-hydroxyisovalerate  (cytosol)
   Genes: k141_83_182

2. (R)-2,3-Dihydroxy-3-methylbutanoate:NADP+ oxidoreductase
   (R)-2,3-Dihydroxy-3-methylbutanoate + NADP+ <=> 2-Oxo-3-hydroxyisovalerate + H+ + NADPH  (cytosol)
   Genes: k141_83_182

3. Acetolactate synthase, EC 2.2.1.6
   (S)-2-Acetolactate + Thiamine diphosphate <=> Hydroxy ethyl Thiamin diphosphate + Pyruvate  (cytosol)
   Genes: k141_83_179

4. O3-Acetyl-L-serine acetate-lyase (adding hydrogen sulfide)
   O-Acetyl-L-serine + Reduced thioredoxin + Thiosulfate => Acetate + L-Cysteine + Sulfite + Oxidized thioredoxin + H+  (cytosol)
   Genes: k141_71_10

5. Aspartate transaminase
   2-Oxoglutarate + L-Cysteine => L-Glutamate + Mercaptopyruvate  (cytosol)
   Genes: k141_102_8

6. L-alanine dehydrogenase, EC 1.4.1.1
   L-Alanine + H2O + NAD+ => H+ + NADH + Ammonium + Pyruvate  (cytosol)
   Genes: k141_79_55
   Rhea 18405, 18406; KEGG R00396; MetaNetX MNXR95687

7. Aspartate-semialdehyde dehydrogenase
   4-Phospho-L-aspartate + NADPH + H+ <=> L-Aspartate 4-semialdehyde + NADP+ + Phosphate  (cytosol)
   Genes: k141_82_38

8. Carboxyspermidine dehydrogenase, EC 1.5.1.43
   L-Aspartate 4-semialdehyde + H+ + NADPH + Putrescine => Carboxyspermidine + H2O + NADP+  (cytosol)
   Genes: k141_18_30
   Rhea 34111, 34112; KEGG R09079; MetaNetX MNXR96936

9. Carboxynorspermidine decarboxylase, EC 4.1.1.96
   Carboxyspermidine + H+ => CO2 + Spermidine  (cytosol)
   Genes: k141_71_42
   Rhea 34095, 34096; KEGG R09081; MetaNetX MNXR96935

10. Carbamoyl-phosphate synthase (glutamine-hydrolysing)
   2 ATP + L-Glutamine + H2O + Bicarbonate => 2 ADP + Carbamoyl phosphate + L-Glutamate + 2 H+ + Phosphate  (cytosol)
   Genes: k141_55_19 and k141_55_20

11. Cystathionine gamma-lyase
   O-Acetyl-L-serine + L-Homocysteine => Acetate + L-Cystathionine + H+  (cytosol)
   Genes: k141_83_77

12. 3-deoxy-D-arabino-heptulosonate 7-phosphate synthetase
   D-Erythrose 4-phosphate + H2O + Phosphoenolpyruvate => 2-Dehydro-3-deoxy-D-arabino-heptonate 7-phosphate + Phosphate  (cytosol)
   Genes: k141_99_90

13. 3-dehydroquinate synthase
   2-Dehydro-3-deoxy-D-arabino-heptonate 7-phosphate => 3-Dehydroquinate + Phosphate  (cytosol)
   Genes: k141_0_200

14. Homocitrate synthase
   Acetyl-CoA + 2-Oxoglutarate + H2O + 2 H+ => CoA + 2 Hydroxybutane 1 2 4 tricarboxylate C7H7O7  (cytosol)
   Genes: k141_83_186
   MetaNetX MNXR100572

15. 3-isopropylmalate dehydrogenase
   3-Carboxy-2-hydroxy-4-methylpentanoate + NAD+ => (2S)-2-isopropyl-3-oxosuccinate + H+ + NADH  (cytosol)
   Genes: k141_83_191

16. (2S)-2-isopropyl-3-oxosuccinate decarboxylation (spontaneous)
   (2S)-2-isopropyl-3-oxosuccinate + H+ => 4-Methyl-2-oxopentanoate + CO2  (cytosol)

17. L-Aspartate 2-oxoglutarate aminotransferase
   L-Arogenate + Oxaloacetate <=> L-Aspartate + Prephenate + H+  (cytosol)

18. Argininosuccinate synthase, reversible
   L-Aspartate + ATP + L-Citrulline => AMP + N(omega)-(L-Arginino)succinate + Diphosphate + H+  (cytosol)
   Genes: k141_59_67

19. LL-diaminopimelate aminotransferase, EC 2.6.1.83
   LL-2,6-Diaminoheptanedioate + 2-Oxoglutarate => L-Glutamate + H2O + H+ + 2,3,4,5-Tetrahydrodipicolinate  (cytosol)
   Genes: k141_99_41
   Rhea 23988, 23989; KEGG R07613; MetaNetX MNXR97144

20. L-Histidinol NAD oxidoreductase
   L-Histidinol + NAD+ => H+ + L-Histidinal + NADH  (cytosol)
   Genes: k141_71_13

21. L-Histidinal NAD oxidoreductase
   H2O + L-Histidinal + NAD+ => 2 H+ + L-Histidine + NADH  (cytosol)
   Genes: k141_71_13

22. Phosphoribosyl-ATP pyrophosphatase
   H2O + 1-(5-Phosphoribosyl)-ATP => Diphosphate + 1-(5-Phosphoribosyl)-AMP + H+  (cytosol)
   Genes: k141_83_241

23. 2 oxobutanoyl coa phosphotransacetylation
   2-Methylbutanoyl-CoA + Phosphate => 2 methylbutanoyl p + CoA  (cytosol)
   Genes: k141_102_138

24. 2 methylbutanoyl p acyl kinase
   2 methylbutanoyl p + ADP => 2 methyl butanoic acid + ATP  (cytosol)
   Genes: k141_102_137

25. 2 methylbutanoic acid transport H symport
   2 methyl butanoic acid [cytosol] + H+ [cytosol] <=> 2 methyl butanoic acid [extracellular space] + H+ [extracellular space]

26. Isovaleryl coa phosphotransacetylation
   Isovaleryl-CoA + Phosphate => CoA + Isovaleryl phosphate  (cytosol)
   Genes: k141_102_138

27. Isovaleryl p acyl kinase
   ADP + Isovaleryl phosphate => 3 methylbutanoic acid + ATP  (cytosol)
   Genes: k141_102_137

28. Isobutyryl phosphotransacetylase
   Isobutyryl-CoA + Phosphate => CoA + Isobutyryl phosphate  (cytosol)
   Genes: k141_102_138

29. Isobutyryl p acyl kinase
   ADP + Isobutyryl phosphate => 2 methylpropanoic acid + ATP  (cytosol)
   Genes: k141_102_137

30. 2 methylpropanoic acid transport H symport
   2 methylpropanoic acid [cytosol] + H+ [cytosol] <=> 2 methylpropanoic acid [extracellular space] + H+ [extracellular space]

31. Phospho-threonine phosphatase
   H2O + L-Threonine O-3-phosphate <=> Phosphate + L-Threonine  (cytosol)
   Genes: k141_24_51

32. PUTA3, EC 1.2.1.88, 1.5.1.12
   L-Glutamate 5-semialdehyde + H2O + NAD+ => L-Glutamate + 2 H+ + NADH  (cytosol)
   Genes: k141_93_203
   Rhea 30235, 30236; KEGG R00245; MetaNetX MNXR103352

33. Shikimate kinase
   ATP + Shikimate => ADP + Shikimate 5-phosphate + H+  (cytosol)
   Genes: k141_112_71

34. Phosphoserine:homoserine phosphotransferase
   L-Homoserine + O-Phospho-L-serine => O-Phospho-L-homoserine + L-Serine  (cytosol)
   MetaNetX MNXR104599

Genes: k141_83_182, k141_102_137, k141_83_179, k141_71_10, k141_79_55, k141_59_67, k141_82_38, k141_102_8, k141_55_19, k141_55_20, k141_71_42, k141_18_30, k141_83_77, k141_99_90, k141_0_200, k141_83_186, k141_83_191, k141_99_41, k141_71_13, k141_83_241, k141_102_138, k141_24_51, k141_93_203, k141_112_71